Pseudomonas_E_sp_S8_bc07_testmultiplegenomes (TheMEMOLab/SalmonMicrobialGenomeAtlas_SMGA): Sulfur metabolism
Organism: an organism or community that the file does not name
5 reactions and 16 genes.
The model file names no subsystems; reactions are grouped by the subsystem or pathway that their identifiers have in BiGG, VMH, KEGG or MetaCyc, so a group may be only a fragment of its pathway.

1. thiosulfate cyanide sulfurtranserase, EC 2.8.1.1
   Thiosulfate + Hydrogen cyanide <=> H+ + Sulfite + Thiocyanate  (cytosol)
   Genes: (Pseudomonas_E_sp._S8_bc07__testmultiplegenomes.RAST.CDS.3882 or Pseudomonas_E_sp._S8_bc07__testmultiplegenomes.RAST.CDS.4937) or Pseudomonas_E_sp._S8_bc07__testmultiplegenomes.RAST.CDS.5168

2. hydrogen sulfide NADP plus oxidoreductase, EC 1.8.1.2, 1.8.2.2
   3 H+ + 3 NADPH + Sulfite => 3 H2O + 3 NADP+ + Hydrogen sulfide  (cytosol)
   Genes: Pseudomonas_E_sp._S8_bc07__testmultiplegenomes.RAST.CDS.702 and Pseudomonas_E_sp._S8_bc07__testmultiplegenomes.RAST.CDS.4314

3. adenosine 3 5 bisphosphate sulfite oxidized thioredoxin oxidoreductase 3 phosphoadenosine 5 phosphosulfate forming, EC 1.8.4.8
   3'-Phosphoadenylyl sulfate + Reduced thioredoxin => H+ + Adenosine 3',5'-bisphosphate + Sulfite + Oxidized thioredoxin  (cytosol)
   Genes: Pseudomonas_E_sp._S8_bc07__testmultiplegenomes.RAST.CDS.2431 or (Pseudomonas_E_sp._S8_bc07__testmultiplegenomes.RAST.CDS.4820 or Pseudomonas_E_sp._S8_bc07__testmultiplegenomes.RAST.CDS.6746 or Pseudomonas_E_sp._S8_bc07__testmultiplegenomes.RAST.CDS.6385 or Pseudomonas_E_sp._S8_bc07__testmultiplegenomes.RAST.CDS.6561)

4. FMNH2 dependent monooxygenase methanesulfonate, EC 1.14.14.34
   O2 + Reduced FMN + Methanesulfonate => H2O + H+ + FMN + Formaldehyde + Sulfite  (cytosol)
   Genes: Pseudomonas_E_sp._S8_bc07__testmultiplegenomes.RAST.CDS.4862 or Pseudomonas_E_sp._S8_bc07__testmultiplegenomes.RAST.CDS.2581

5. AMP sulfite acceptor oxidoreductase adenosine 5 phosphosulfate forming, EC 1.8.99.2
   FADH2 + Adenosine 5'-phosphosulfate => 2 H+ + AMP + FAD + Sulfite  (cytosol)
   Genes: (Pseudomonas_E_sp._S8_bc07__testmultiplegenomes.RAST.CDS.1696 or Pseudomonas_E_sp._S8_bc07__testmultiplegenomes.RAST.CDS.1697 or Pseudomonas_E_sp._S8_bc07__testmultiplegenomes.RAST.CDS.1698) and Pseudomonas_E_sp._S8_bc07__testmultiplegenomes.RAST.CDS.1695